One carbon pool by folate in Legionella micdadei
Subsystem of 451.12 (emmamglass/PATHGENN), a genome-scale metabolic model of Legionella micdadei. It holds 12 reactions and 13 genes.
The model file names no subsystems; reactions are grouped by the subsystem or pathway that their identifiers have in BiGG, VMH, KEGG or MetaCyc, so a group may be only a fragment of its pathway.
Identifiers like tmc:LMI_2537 are KEGG genes, often of other species, which seem to stand in for this genome's matching genes.

- 5-Formyltetrahydrofolate + ATP → 5-10-Methenyltetrahydrofolate + ADP + Phosphate in the cytosol. 5-Formyltetrahydrofolate Cyclo-Ligase (EC 6.3.3.2), encoded by tmc:LMI_2537 or lpil:LIP_0154.
- 10-Formyltetrahydrofolate + H+ ⇌ H2O + 5-10-Methenyltetrahydrofolate in the cytosol. Methenyltetrahydrofolate Cyclohydrolase (EC 3.5.4.9), encoded by tmc:LMI_1854.
- NADPH + 5-10-Methenyltetrahydrofolate ⇌ NADP + 5-10-Methylenetetrahydrofolate in the cytosol. Methylenetetrahydrofolate Dehydrogenase (Nadp+) (EC 1.5.1.5), encoded by tmc:LMI_1854.
- 2 H+ + Tetrahydrofolate + N-Formyl-GAR ⇌ GAR + H2O + 5-10-Methenyltetrahydrofolate in the cytosol. N2-Formyl-N1-(5-phospho-D-ribosyl)glycinamide formyltransferase (EC 2.1.2.2), encoded by tmc:LMI_0625.
- H+ + 5-Formyltetrahydrofolate → H2O + 5-10-Methenyltetrahydrofolate in the cytosol. RXN-6321 (EC 2.1.2.10), encoded by bco:Bcell_1686 or tmc:LMI_2996.
- L-Methionyl-tRNA + 10-Formyltetrahydrofolate ⇌ N-Formylmethionyl-tRNA + H+ + Tetrahydrofolate in the cytosol. 10-Formyltetrahydrofolate:L-methionyl-tRNA N-formyltransferase (EC 2.1.2.9), encoded by exm:U719_10860 or ean:Eab7_1776 or thep:DYI95_004580 or tmc:LMI_0341.
- Dihydrofolate + NADH + H+ ⇌ NAD + Tetrahydrofolate in the cytosol. 5,6,7,8-Tetrahydrofolate:NAD+ oxidoreductase (EC 1.5.1.3), encoded by idt:C5610_07645 or this:HZT40_08735 or tmc:LMI_2867.
- NADP + Tetrahydrofolate ⇌ NADPH + H+ + Dihydrofolate in the cytosol. 5,6,7,8-tetrahydrofolate:NADP+ oxidoreductase (EC 1.5.1.3), encoded by idt:C5610_07645 or this:HZT40_08735 or tmc:LMI_2867.
- NAD + Dihydrofolate ⇌ NADH + H+ + Folate in the cytosol. Dihydrofolate:NAD+ oxidoreductase (EC 1.5.1.3), encoded by this:HZT40_08735 or tmc:LMI_2867.
- Folate + 2 NADPH + 2 H+ ⇌ 2 NADP + Tetrahydrofolate in the cytosol. 5,6,7,8-Tetrahydrofolate:Nadp+ Oxidoreductase (EC 1.5.1.3), encoded by this:HZT40_08735 or tmc:LMI_2867.
- 2 NAD + Tetrahydrofolate ⇌ 2 NADH + 2 H+ + Folate in the cytosol. 5,6,7,8-Tetrahydrofolate:NAD+ oxidoreductase (EC 1.5.1.3), encoded by this:HZT40_08735 or tmc:LMI_2867.
- NADP + Dihydrofolate ⇌ NADPH + H+ + Folate in the cytosol. Dihydrofolate:NADP+ oxidoreductase (EC 1.5.1.3), encoded by this:HZT40_08735 or tmc:LMI_2867.